Pyrimidine metabolism - Neorhizobium galegae bv. orientalis HAMBI 540
KEGG pathway ngg00240
Organism: Neorhizobium galegae bv. orientalis HAMBI 540 (Prokaryotes > Bacteria > Alphaproteobacteria > Neorhizobium)
Projected from a reference pathway through KEGG orthologs, so not all of it need apply to this organism.
Class: Metabolism > Nucleotide metabolism

Pyrimidine degradation, uracil => beta-alanine, thymine => 3-aminoisobutanoate (module M00046, complete in this genome):
1) Uracil <=> 5,6-Dihydrouracil. 5,6-Dihydrouracil + NAD+ <=> Uracil + NADH + H+ (R00977, EC 1.3.1.1). Catalysed by dihydropyrimidine dehydrogenase (NAD+) subunit PreT: RG540_CH27570; dihydropyrimidine dehydrogenase (NAD+) subunit PreA: RG540_CH27580.
2) 5,6-Dihydrouracil <=> 3-Ureidopropionate. 5,6-Dihydrouracil + H2O <=> 3-Ureidopropionate (R02269, EC 3.5.2.2). Catalysed by dihydropyrimidinase: RG540_CH27730.
3) 3-Ureidopropionate => beta-Alanine. 3-Ureidopropionate + H2O <=> beta-Alanine + CO2 + Ammonia (R00905, EC 3.5.1.6). Catalysed by beta-ureidopropionase / N-carbamoyl-L-amino-acid hydrolase: RG540_CH27700, RG540_PA06200, RG540_PA07220.
4) New starting compound: Thymine <=> (R)-5,6-Dihydrothymine. (R)-5,6-Dihydrothymine + NAD+ <=> Thymine + NADH + H+ (R11026, EC 1.3.1.1). Catalysed by dihydropyrimidine dehydrogenase (NAD+) subunit PreT: RG540_CH27570; dihydropyrimidine dehydrogenase (NAD+) subunit PreA: RG540_CH27580.
5) (R)-5,6-Dihydrothymine <=> (R)-3-Ureidoisobutyrate. (R)-5,6-Dihydrothymine + H2O <=> (R)-3-Ureidoisobutyrate (R03055, EC 3.5.2.2). Catalysed by dihydropyrimidinase: RG540_CH27730.
6) (R)-3-Ureidoisobutyrate => (R)-3-Amino-2-methylpropanoate. (R)-3-Ureidoisobutyrate + H2O <=> (R)-3-Amino-2-methylpropanoate + CO2 + Ammonia (R04666, EC 3.5.1.6). Catalysed by beta-ureidopropionase / N-carbamoyl-L-amino-acid hydrolase: RG540_CH27700, RG540_PA06200, RG540_PA07220.

Pyrimidine ribonucleotide biosynthesis, UMP => UDP/UTP,CDP/CTP (module M00052, complete in this genome):
1) UMP <=> UDP. ATP + UMP <=> ADP + UDP (R00158, EC 2.7.4.22). Catalysed by uridylate kinase: RG540_CH15800.
2) UDP <=> UTP. ATP + UDP <=> ADP + UTP (R00156, EC 2.7.4.6). Catalysed by nucleoside-diphosphate kinase: RG540_CH10740.
3) UTP => CTP. ATP + UTP + Ammonia <=> ADP + Orthophosphate + CTP (R00571, EC 6.3.4.2). Catalysed by CTP synthase: RG540_CH18520. Alternatively: ATP + UTP + L-Glutamine + H2O <=> ADP + Orthophosphate + CTP + L-Glutamate (R00573, EC 6.3.4.2). Catalysed by CTP synthase: RG540_CH18520.
4) CTP <=> CDP. ATP + CDP <=> ADP + CTP (R00570, EC 2.7.4.6). Catalysed by nucleoside-diphosphate kinase: RG540_CH10740.

De novo pyrimidine biosynthesis, glutamine (+ PRPP) => UMP (module M00051, partly present):
1) L-Glutamine => Carbamoyl phosphate. 2 ATP + L-Glutamine + HCO3- + H2O <=> 2 ADP + Orthophosphate + L-Glutamate + Carbamoyl phosphate (R00575, EC 6.3.5.5). Catalysed by carbamoyl-phosphate synthase large subunit: RG540_CH24720; carbamoyl-phosphate synthase small subunit: RG540_CH24590.
2) Carbamoyl phosphate => N-Carbamoyl-L-aspartate. Carbamoyl phosphate + L-Aspartate <=> Orthophosphate + N-Carbamoyl-L-aspartate (R01397, EC 2.1.3.2). Catalysed by aspartate carbamoyltransferase catalytic subunit: RG540_CH12460.
3) N-Carbamoyl-L-aspartate <=> (S)-Dihydroorotate. (S)-Dihydroorotate + H2O <=> N-Carbamoyl-L-aspartate (R01993, EC 3.5.2.3). Catalysed by dihydroorotase: RG540_CH34910, RG540_CH12450, RG540_CH00810.
4) (S)-Dihydroorotate <=> Orotate. (S)-Dihydroorotate + Quinone <=> Orotate + Hydroquinone (R01868, EC 1.3.5.2). Catalysed by dihydroorotate dehydrogenase: RG540_PA04660. Alternatively: (S)-Dihydroorotate + NAD+ <=> Orotate + H+ + NADH (R01869, EC 1.3.1.14). Catalysed by dihydroorotate dehydrogenase electron transfer subunit: RG540_PA06220; dihydroorotate dehydrogenase (NAD+) catalytic subunit: RG540_PA06210.
5) Orotate + 5-Phospho-alpha-D-ribose 1-diphosphate <=> Orotidine 5'-phosphate. Orotidine 5'-phosphate + Diphosphate <=> Orotate + 5-Phospho-alpha-D-ribose 1-diphosphate (R01870, EC 2.4.2.10). Catalysed by orotate phosphoribosyltransferase: RG540_CH00830.
6) Orotidine 5'-phosphate => UMP. Orotidine 5'-phosphate <=> UMP + CO2 (R00965, EC 4.1.1.23). Catalysed by orotidine-5'-phosphate decarboxylase: RG540_CH45050.

Pyrimidine deoxyribonucleotide biosynthesis, UDP => dTTP (module M00938, partly present):
1) UDP => dUDP. dUDP + Thioredoxin disulfide + H2O <=> Thioredoxin + UDP (R02018, EC 1.17.4.1). Catalysed by ribonucleoside-diphosphate reductase alpha chain: RG540_CH13530.
2) dUDP <=> dUTP. ATP + dUDP <=> ADP + dUTP (R02331, EC 2.7.4.6). Catalysed by nucleoside-diphosphate kinase: RG540_CH10740.
3) dUTP => dUMP. dUTP + H2O <=> dUMP + Diphosphate (R02100, EC 3.6.1.23). Catalysed by dUTP diphosphatase: RG540_CH45190.
4) dUMP => dTMP. dUMP + 5,10-Methylenetetrahydrofolate <=> Dihydrofolate + dTMP (R02101, EC 2.1.1.45). Catalysed by thymidylate synthase: RG540_CH21320.
5) dTMP => dTDP. ATP + dTMP <=> ADP + dTDP (R02094, EC 2.7.4.9). Catalysed by dTMP kinase: RG540_CH18340.
6) dTDP <=> dTTP. ATP + dTDP <=> ADP + dTTP (R02093, EC 2.7.4.6). Catalysed by nucleoside-diphosphate kinase: RG540_CH10740.

Deoxyribonucleotide biosynthesis, ADP/GDP/CDP/UDP => dATP/dGTP/dCTP/dUTP (module M00053, partly present):
1) ADP => dADP. dADP + Thioredoxin disulfide + H2O <=> Thioredoxin + ADP (R02017, EC 1.17.4.1). Catalysed by ribonucleoside-diphosphate reductase alpha chain: RG540_CH13530.
2) dADP => dATP. ATP + dADP <=> ADP + dATP (R01137, EC 2.7.4.6). Catalysed by nucleoside-diphosphate kinase: RG540_CH10740.
3) New starting compound: GDP => dGDP. dGDP + Thioredoxin disulfide + H2O <=> GDP + Thioredoxin (R02019, EC 1.17.4.1). Catalysed by ribonucleoside-diphosphate reductase alpha chain: RG540_CH13530.
4) dGDP => dGTP. ATP + dGDP <=> ADP + dGTP (R01857, EC 2.7.4.6). Catalysed by nucleoside-diphosphate kinase: RG540_CH10740.
5) New starting compound: CDP => dCDP. dCDP + Thioredoxin disulfide + H2O <=> Thioredoxin + CDP (R02024, EC 1.17.4.1). Catalysed by ribonucleoside-diphosphate reductase alpha chain: RG540_CH13530.
6) dCDP <=> dCTP. ATP + dCDP <=> ADP + dCTP (R02326, EC 2.7.4.6). Catalysed by nucleoside-diphosphate kinase: RG540_CH10740.
7) New starting compound: UDP => dUDP. Reaction R02018 (RG540_CH13530), as in step 1 of module M00938.
8) dUDP <=> dUTP. Reaction R02331 (RG540_CH10740), as in step 2 of module M00938.

Further reactions:
* Uracil => (Z)-3-Ureidoacrylate peracid. Uracil + Reduced FMN + Oxygen <=> (Z)-3-Ureidoacrylate peracid + FMN (R09936, EC 1.14.99.46). Catalysed by flavin reductase: rutF (RG540_CH38610).
* Uracil => UMP. UMP + Diphosphate <=> Uracil + 5-Phospho-alpha-D-ribose 1-diphosphate (R00966, EC 2.4.2.9). Catalysed by uracil phosphoribosyltransferase: RG540_CH43760.
* UMP => Uridine. UMP + H2O <=> Uridine + Orthophosphate (R00963, EC 3.1.3.5). Catalysed by 5'/3'-nucleotidase: RG540_CH14940; 5'-nucleotidase / UDP-sugar diphosphatase: RG540_CH30720.
* Uracil <=> Pseudouridine 5'-phosphate. Uracil + D-Ribose 5-phosphate <=> Pseudouridine 5'-phosphate + H2O (R01055, EC 4.2.1.70). Catalysed by pseudouridylate synthase: RG540_CH33910.
* Uridine <=> Uracil. Uridine + Orthophosphate <=> Uracil + alpha-D-Ribose 1-phosphate (R01876, EC 2.4.2.3). Catalysed by uridine phosphorylase: RG540_PA06260.
* dUMP => dUDP. ATP + dUMP <=> ADP + dUDP (R02098, EC 2.7.4.9). Catalysed by dTMP kinase: RG540_CH18340.
* dUMP => Deoxyuridine. dUMP + H2O <=> Deoxyuridine + Orthophosphate (R02102, EC 3.1.3.5, 3.1.3.89). Catalysed by 5'/3'-nucleotidase: RG540_CH14940; 5'-nucleotidase: RG540_CH09900; 5'-nucleotidase / UDP-sugar diphosphatase: RG540_CH30720.
* Deoxyuridine => dUMP. ATP + Deoxyuridine <=> ADP + dUMP (R02099, EC 2.7.1.21). Catalysed by thymidine kinase: RG540_CH25860.
* Deoxyuridine <=> Uracil. Deoxyuridine + Orthophosphate <=> Uracil + 2-Deoxy-D-ribose 1-phosphate (R02484, EC 2.4.2.3, 2.4.2.4). Catalysed by uridine phosphorylase: RG540_PA06260; thymidine phosphorylase: RG540_CH43740.
* dTMP => Thymidine. dTMP + H2O <=> Thymidine + Orthophosphate (R01569, EC 3.1.3.5, 3.1.3.89). Catalysed by 5'/3'-nucleotidase: RG540_CH14940; 5'-nucleotidase: RG540_CH09900; 5'-nucleotidase / UDP-sugar diphosphatase: RG540_CH30720.
* Thymidine => dTMP. ATP + Thymidine <=> ADP + dTMP (R01567, EC 2.7.1.21). Catalysed by thymidine kinase: RG540_CH25860.
* Thymidine <=> Thymine + 2-Deoxy-D-ribose 1-phosphate. Thymidine + Orthophosphate <=> Thymine + 2-Deoxy-D-ribose 1-phosphate (R01570, EC 2.4.2.4). Catalysed by thymidine phosphorylase: RG540_CH43740.
* dTTP => dTMP. dTTP + H2O <=> dTMP + Diphosphate (R11323, EC 3.6.1.9, 3.6.1.-). Catalysed by nucleoside triphosphate diphosphatase: RG540_CH16210; nucleoside triphosphate pyrophosphatase: RG540_PA05450, RG540_CH40420.
* UTP => UMP. UTP + H2O <=> UMP + Diphosphate (R00662, EC 3.6.1.9, 3.6.1.-). Catalysed by nucleoside triphosphate diphosphatase: RG540_CH16210; nucleoside triphosphate pyrophosphatase: RG540_PA05450, RG540_CH40420.
* CTP => CMP. CTP + H2O <=> CMP + Diphosphate (R00515, EC 3.6.1.9, 3.6.1.-). Catalysed by nucleoside triphosphate diphosphatase: RG540_CH16210; nucleoside triphosphate pyrophosphatase: RG540_PA05450, RG540_CH40420.
* Cytosine => Uracil. Cytosine + H2O <=> Uracil + Ammonia (R00974, EC 3.5.4.1). Catalysed by cytosine/creatinine deaminase: RG540_CH28560.
* CMP => Cytidine. CMP + H2O <=> Cytidine + Orthophosphate (R00511, EC 3.1.3.5). Catalysed by 5'/3'-nucleotidase: RG540_CH14940; 5'-nucleotidase / UDP-sugar diphosphatase: RG540_CH30720.
* CMP <=> CDP. ATP + CMP <=> ADP + CDP (R00512, EC 2.7.4.25). Catalysed by CMP/dCMP kinase: RG540_CH42520.
* dCMP => Deoxycytidine. dCMP + H2O <=> Deoxycytidine + Orthophosphate (R01664, EC 3.1.3.5, 3.1.3.89). Catalysed by 5'/3'-nucleotidase: RG540_CH14940; 5'-nucleotidase: RG540_CH09900; 5'-nucleotidase / UDP-sugar diphosphatase: RG540_CH30720.
* dCMP <=> dCDP. ATP + dCMP <=> ADP + dCDP (R01665, EC 2.7.4.25). Catalysed by CMP/dCMP kinase: RG540_CH42520.
* 2'-Deoxy-5-hydroxymethylcytidine-5'-diphosphate => 2'-Deoxy-5-hydroxymethylcytidine-5'-triphosphate. 2'-Deoxy-5-hydroxymethylcytidine-5'-diphosphate + ATP <=> 2'-Deoxy-5-hydroxymethylcytidine-5'-triphosphate + ADP (R00139, EC 2.7.4.6). Catalysed by nucleoside-diphosphate kinase: RG540_CH10740.
* Deoxycytidine => Deoxyuridine. Deoxycytidine + H2O <=> Deoxyuridine + Ammonia (R02485, EC 3.5.4.5). Catalysed by cytidine deaminase: RG540_CH43710.
* dCTP => dUTP. dCTP + H2O <=> dUTP + Ammonia (R02325, EC 3.5.4.13). Catalysed by dCTP deaminase: RG540_CH01230.
* Cytidine => Uridine. Cytidine + H2O <=> Uridine + Ammonia (R01878, EC 3.5.4.5). Catalysed by cytidine deaminase: RG540_CH43710.
* 5-Methylcytosine => Thymine. 5-Methylcytosine + H2O <=> Thymine + Ammonia (R01411, EC 3.5.4.1). Catalysed by cytosine/creatinine deaminase: RG540_CH28560.
* 2',3'-Cyclic UMP => 3'-UMP. 2',3'-Cyclic UMP + H2O <=> 3'-UMP (R03538, EC 3.1.4.16). Catalysed by 2',3'-cyclic-nucleotide 2'-phosphodiesterase / 3'-nucleotidase: RG540_CH14240; 2',3'-cyclic-nucleotide 2'-phosphodiesterase: RG540_CH30140.
* 3'-UMP => Uridine. 3'-UMP + H2O <=> Uridine + Orthophosphate (R01877, EC 3.1.3.6). Catalysed by 2',3'-cyclic-nucleotide 2'-phosphodiesterase / 3'-nucleotidase: RG540_CH14240; 5'/3'-nucleotidase: RG540_CH14940.
* 2',3'-Cyclic CMP => 3'-CMP. 2',3'-Cyclic CMP + H2O <=> 3'-CMP (R03929, EC 3.1.4.16). Catalysed by 2',3'-cyclic-nucleotide 2'-phosphodiesterase / 3'-nucleotidase: RG540_CH14240; 2',3'-cyclic-nucleotide 2'-phosphodiesterase: RG540_CH30140.
* 3'-CMP => Cytidine. 3'-CMP + H2O <=> Cytidine + Orthophosphate (R02370, EC 3.1.3.6). Catalysed by 2',3'-cyclic-nucleotide 2'-phosphodiesterase / 3'-nucleotidase: RG540_CH14240; 5'/3'-nucleotidase: RG540_CH14940.

Modules complete in this genome:
* Pyrimidine degradation, uracil => beta-alanine, thymine => 3-aminoisobutanoate (M00046)
* Pyrimidine ribonucleotide biosynthesis, UMP => UDP/UTP,CDP/CTP (M00052)
